Protein export - Methanococcus maripaludis C7
KEGG pathway mmz03060
Organism: Methanococcus maripaludis C7 (Prokaryotes > Archaea > Methanobacteriota > Methanococcus)
Derived from the reference map by orthology, which does not show that the pathway is active here.
Class: Genetic Information Processing > Folding, sorting and degradation

The protein export is the active transport of proteins from the cytoplasm to the exterior of the cell, or to the periplasmic compartment in Gram-negative bacteria. The sec dependent pathway is the general protein export system that transports newly synthesized proteins into or across the cell membrane. The translocation channel is formed from a conserved trimeric membrane protein complex, called the Sec61/SecY complex. The twin-arginine translocation (Tat) pathway is another protein transport system that transports folded proteins in bacteria, archaea, and chloroplasts. Many Tat systems comprise three functionally different membrane proteins, TatA, TatB, and TatC, but TatA and TatE seem to have overlapping functions, with TatA having by far the more important role.

Genes:
- MmarC7_0667: preprotein translocase, SecY subunit [K03076]
- MmarC7_0771: SecD/SecF/SecDF export membrane protein [K03072]
- MmarC7_0772: SecD/SecF/SecDF export membrane protein [K03074]
- MmarC7_0799: GTP-binding signal recognition particle SRP54 G-domain [K03106; EC 3.6.5.4]
- ffs (MmarC7_R0010): SRP RNA; RNA component of signal recognition particle [K01983]
- MmarC7_1707: signal recognition particle-docking protein FtsY [K03110]
- MmarC7_0680: protein translocase SEC61 complex, gamma subunit [K07342]
- MmarC7_0359: Ribonucleoprotein complex SRP, Srp19 component [K03105]
- MmarC7_1163: arsenite-activated ATPase ArsA [K01551; EC 7.3.2.7, 7.3.-.-]
- MmarC7_1385: peptidase S26B, signal peptidase [K13280; EC 3.4.21.89]
